Glutathione metabolism in Campylobacter jejuni
Subsystem of 2572075.3 (emmamglass/PATHGENN), a genome-scale metabolic model of Campylobacter jejuni. It holds 6 reactions and 6 genes.
The model file names no subsystems; reactions are grouped by the subsystem or pathway that their identifiers have in BiGG, VMH, KEGG or MetaCyc, so a group may be only a fragment of its pathway.
The model names genes by KEGG entries, such as cje:Cj0980. These are probably homologs, not this organism's own genes.

1. Cytosol Aminopeptidase (rxn31689_c), EC 3.4.11.1, 3.4.11.2, 3.4.11.23
   R-S-Cysteinylglycine + H2O <-> Glycine + R-S-Alanine  (cytosol)
   Genes: cje:Cj0980 or dsf:UWK_00061 or cjp:A911_04490

2. L-cysteinylglycine dipeptidase (rxn32991_c), EC 3.4.11.1, 3.4.11.2, 3.4.11.23
   Cys-Gly + H2O <-> L-Cysteine + Glycine  (cytosol)
   Genes: cje:Cj0980 or dsf:UWK_00061 or cjp:A911_04490

3. 5-OXOPROLINASE-(ATP-HYDROLYSING)-RXN (rxn30590_c), EC 3.5.2.9
   5-Oxoproline + 2 H2O + ATP <-> ADP + Phosphate + L-Glutamate + H+  (cytosol)
   Genes: pls:VT03_29825

4. Isocitrate Dehydrogenase (Nadp+) (rxn33806_c), EC 1.1.1.42
   NADP + Isocitrate -> NADPH + CO2 + 2-Oxoglutarate  (cytosol)
   Genes: cje:Cj0531

5. gamma-L-Glutamyl-L-cysteinyl-glycine:spermidine ligase (ADP-forming) (rxn01403_c), EC 6.3.1.8, 6.3.1.9
   ATP + GSH + Spermidine -> Glutathionylspermidine + ADP + Phosphate + H+  (cytosol)
   Genes: hpit:NCTC13334_00926

6. gamma-L-Glutamyl-L-cysteinyl-glycine:spermidine amidase (rxn01404_c), EC 3.5.1.-, 3.5.1.78
   H2O + Glutathionylspermidine <-> GSH + Spermidine  (cytosol)
   Genes: hpit:NCTC13334_00926

Genes: cje:Cj0980, dsf:UWK_00061, cjp:A911_04490, pls:VT03_29825, cje:Cj0531, hpit:NCTC13334_00926